Glycine, serine and threonine metabolism in Lactobacillus johnsonii
Subsystem of Lactobacillus johnsonii strain UBA1155 (Tjmoutinho/Lactobacillus), a genome-scale metabolic model of Lactobacillus johnsonii. It holds 6 reactions and 7 genes.
The model file names no subsystems; reactions are grouped by the subsystem or pathway that their identifiers have in BiGG, VMH, KEGG or MetaCyc, so a group may be only a fragment of its pathway.

1. ATP:(R)-glycerate 3-phosphotransferase, EC 2.7.1.31
   ATP + Glycerate ⇌ ADP + H+ + 3-Phosphoglycerate  (cytosol)
   Genes: 33959_._345_._peg_._1641 or 33959_._345_._peg_._914

2. rxn12191, EC 1.1.1.-, 1.1.1.1
   NADP + Choline ⇌ NADPH + H+ + Betaine aldehyde  (cytosol)
   Genes: 33959_._345_._peg_._1295 or 33959_._345_._peg_._664

3. choline dehydrogenase, EC 1.1.1.1
   NAD + Choline ⇌ NADH + H+ + Betaine aldehyde  (cytosol)
   Genes: 33959_._345_._peg_._1295 or 33959_._345_._peg_._664

4. S-Adenosyl-L-methionine:glycine N-methyltransferase, EC 2.1.1.156, 2.1.1.162, 2.1.1.20
   S-Adenosyl-homocysteine + H+ + Sarcosine → S-Adenosyl-L-methionine + Glycine  (cytosol)

5. 5,10-Methylenetetrahydrofolate:glycine hydroxymethyltransferase, EC 2.1.2.1
   H2O + Glycine + 5-10-Methylenetetrahydrofolate ⇌ L-Serine + Tetrahydrofolate  (cytosol)
   Genes: 33959_._345_._peg_._1505

6. L-serine ammonia-lyase, EC 4.2.1.13, 4.3.1.17, 4.3.1.19
   L-Serine → NH3 + Pyruvate  (cytosol)
   Genes: 33959_._345_._peg_._1404 and 33959_._345_._peg_._1405

Genes: 33959_._345_._peg_._1404, 33959_._345_._peg_._1405, 33959_._345_._peg_._1641, 33959_._345_._peg_._914, 33959_._345_._peg_._1505, 33959_._345_._peg_._1295, 33959_._345_._peg_._664